1262925.0 (lanl/friendlyNets): genome-scale metabolic model of Prevotella sp. CAG:386
File 1262925.0.xml in the GitHub repository lanl/friendlyNets.

The model has 942 reactions, 939 metabolites and 508 genes. Metabolites by compartment: cytosol 874, extracellular space 65.
The model file names no subsystems; reactions are grouped by the subsystem or pathway that their identifiers have in BiGG, VMH, KEGG or MetaCyc, so a group may be only a fragment of its pathway.

Subsystems (reactions, genes):
- Reactions with no subsystem: 204, 135
- Transport: 73, 50
- Exchange and demand reactions: 68, 0
- Purine metabolism: 59, 39
- Pyrimidine metabolism: 54, 29
- Fatty acid biosynthesis: 36, 14
- Phenylalanine, tyrosine and tryptophan biosynthesis: 18, 16
- Lipopolysaccharide biosynthesis: 18, 14
- Arginine and proline metabolism: 17, 12
- Cysteine and methionine metabolism: 16, 9
- Alanine, aspartate and glutamate metabolism: 16, 21
- Glycine, serine and threonine metabolism: 16, 15
- Pentose and glucuronate interconversions: 15, 13
- Terpenoid backbone biosynthesis: 15, 7
- Nicotinate and nicotinamide metabolism: 15, 15
- Lysine biosynthesis: 14, 9
- Porphyrin and chlorophyll metabolism: 14, 2
- Folate biosynthesis: 13, 9
- Glycolysis / Gluconeogenesis: 13, 14
- Fructose and mannose metabolism: 13, 11
- Ubiquinone and other terpenoid-quinone biosynthesis: 12, 9
- Pantothenate and CoA biosynthesis: 11, 7
- Histidine metabolism: 10, 8
- Riboflavin metabolism: 10, 5
- Pentose phosphate pathway: 10, 9
- Starch and sucrose metabolism: 9, 15
- Citrate cycle (TCA cycle): 9, 10
- Thiamine metabolism: 9, 9
- Galactose metabolism: 9, 7
- biotin biosynthesis I: 9, 5
- One carbon pool by folate: 8, 6
- Fatty Acid Degradation: 8, 1
- Valine, leucine and isoleucine biosynthesis: 7, 5
- Amino sugar and nucleotide sugar metabolism: 7, 4
- Peptidoglycan biosynthesis: 6, 5
- Vitamin B6 metabolism: 6, 4
- Biotin metabolism: 6, 1
- Streptomycin biosynthesis: 5, 6
- Propanoate metabolism: 5, 6
- superpathway of chorismate metabolism: 4, 3
- Methane metabolism: 4, 3
- Pyruvate metabolism: 4, 4
- Glycerophospholipid metabolism: 3, 2
- Valine, leucine and isoleucine degradation: 3, 1
- D-Glutamine and D-glutamate metabolism: 3, 3
- ubiquinol-8 biosynthesis (eukaryotic): 3, 0
- glycine biosynthesis II: 3, 0
- L-methionine biosynthesis I: 3, 0
- Taurine and hypotaurine metabolism: 2, 2
- Phenylalanine metabolism: 2, 4
- Carbon fixation in photosynthetic organisms: 2, 2
- Glutathione metabolism: 2, 3
- D-Alanine metabolism: 2, 2
- Glyoxylate and dicarboxylate metabolism: 2, 2
- beta-Alanine metabolism: 2, 2
- long-chain fatty acid activation: 2, 3
- Lipid A-core biosynthesis (E. coli K-12): 2, 0
- superpathway of fatty acid biosynthesis II (plant): 2, 0
- S-adenosyl-L-methionine cycle I: 1, 1
- superpathway of (Kdo)2-lipid A biosynthesis: 1, 1
- 2-deoxy-D-glucose 6-phosphate degradation: 1, 1
- poly(ribitol phosphate) wall teichoic acid biosynthesis I (B. subtilis): 1, 1
- L-lysine biosynthesis I: 1, 1
- 1,3-propanediol biosynthesis (engineered): 1, 1
- rubber biosynthesis: 1, 1
- ATP biosynthesis: 1, 8
- Tyrosine metabolism: 1, 1
- Butanoate metabolism: 1, 3
- Sulfur metabolism: 1, 1
- aerobic respiration I (cytochrome c): 1, 5
- Glycerolipid metabolism: 1, 1
- Aminobenzoate degradation: 1, 1
- 9-decynoate biosynthesis: 1, 1
- sedoheptulose bisphosphate bypass: 1, 1
- superpathway of purine nucleotides de novo biosynthesis II: 1, 1
- Sphingolipid metabolism: 1, 1
- thiamine diphosphate biosynthesis I (E. coli): 1, 1
- methylerythritol phosphate pathway I: 1, 1
- glycogen degradation I: 1, 1
- Nitrogen metabolism: 1, 0
- Lysine degradation: 1, 0
- Tryptophan metabolism: 1, 0
- L-lysine degradation VII: 1, 0
- pyridoxal 5'-phosphate biosynthesis II: 1, 0
- fatty acid elongation -- saturated: 1, 0
- L-histidine degradation V: 1, 0
- mixed acid fermentation: 1, 0

Biomass reaction biomass: 0.00280616 Heme + 0.00280616 Siroheme + 0.00280616 Mn2+ + 0.00280616 Co2+ + 0.0250106 core oligosaccharide lipid A + 0.00280616 2-Demethylmenaquinone 8 + 0.00280616 Ca2+ + 0.0311453 Stearoylcardiolipin (B. subtilis) + 0.00280616 Calomide + 0.00280616 Tetrahydrofolate + 0.00280616 Ubiquinone-8 + 0.00280616 Fe2+ + 0.0250106 Peptidoglycan polymer (n subunits) + 0.00280616 Menaquinone 8 + 0.00280616 Riboflavin + 0.00280616 NAD + 40.1102 ATP + 0.219088 L-Glutamate + 0.0908319 UTP + 0.00280616 FMN + 0.00280616 Spermidine + 0.00280616 CoA + 0.0311453 phosphatidylethanolamine dioctadecanoyl + 0.0311453 Phosphatidylglycerol dioctadecanoyl + 0.00280616 Sulfate + 0.427934 L-Alanine + DNA replication + 0.00280616 Zn2+ + 0.211073 L-Threonine + 0.00280616 10-Formyltetrahydrofolate + 0.00280616 Pyridoxal phosphate + 0.00280616 BIOT + 0.00280616 ACP + 0.246697 L-Arginine + 0.00280616 S-Adenosyl-L-methionine + 0.0157642 TTP + Protein biosynthesis + 0.135407 GTP + 0.375389 L-Leucine + 0.00280616 GSH + 0.00280616 Cu2+ + 0.200831 L-Aspartate + 0.184355 L-Proline + 0.0841036 CTP + 0.241799 L-Isoleucine + 0.219088 L-Glutamine + 0.00280616 NADP + 0.00280616 5-Methyltetrahydrofolate + 0.50987 Glycine + 0.154519 L-Phenylalanine + RNA transcription + 0.00280616 Putrescine + 0.0162769 dCTP + 0.200831 L-Asparagine + 0.127801 L-Methionine + 0.00280616 UDP-N-acetylglucosamine + 0.0157642 dATP + 0.00280616 Cl- + 0.352233 L-Valine + 0.0250106 Bactoprenyl diphosphate + 0.120677 L-Tyrosine + 0.0472019 L-Tryptophan + 0.0162769 dGTP + 0.00280616 fe3 + 0.0761465 L-Cysteine + 0.00280616 TPP + 0.0792636 L-Histidine + 35.5403 H2O + 0.00280616 FAD + 0.179456 L-Serine + 0.00280616 K+ + 0.285438 L-Lysine + 0.00280616 Mg => 0.00280616 apo-ACP + Biomass + 0.00280616 Dimethylbenzimidazole + 0.00280616 Cobinamide + 40 ADP + 40 H+ + 0.4846 PPi + 39.9972 Phosphate + 0.0250106 Peptidoglycan polymer (n-1 subunits)